One subsystem of model_updatedBiggDatabase (BioSystemsUM/bit-analysis), a genome-scale metabolic model of an organism or community that the file does not name: 285 reactions and 59 genes (part 1 of 2).
The model file names no subsystems; reactions are grouped by the subsystem or pathway that their identifiers have in BiGG, VMH, KEGG or MetaCyc, so a group may be only a fragment of its pathway.

reaction | equation | compartment | EC | gene rule | PMID
2pglyc cx→2pglyc c | 2pglyc cx 2-Phosphoglycolate [carboxyzome] => 2pglyc c 2-Phosphoglycolate [cytosol] | several | - | - | -
2pglyc x⇌2pglyc c | 2pglyc x 2-Phosphoglycolate [peroxisome/glyoxysome] <=> 2pglyc c 2-Phosphoglycolate [cytosol] | several | - | - | -
v5_e⇌ | v5 e Vanadium(V) [extracellular space] => v5 e Vanadium(V) V [outside] | several | - | - | -
hdcea_e⇌ | hdcea e Hexadecenoate (n-C16:1) [extracellular space] => hdcea_e_Hexadecenoate (n-C16:1)_C16H29O2 [outside] | several | - | - | -
cobalt2 e⇌cobalt2 p | cobalt2 e Co2+ [extracellular space] <=> cobalt2 p Co2+ [periplasm] | several | - | - | -
co e⇌co p | co e Carbon monoxide [extracellular space] <=> co p Carbon monoxide [periplasm] | several | - | - | -
co p⇌co c | co p Carbon monoxide [periplasm] <=> co c Carbon monoxide [cytosol] | several | - | - | -
co_c⇌ | co c Carbon monoxide [cytosol] => co_c_Carbon monoxide_CO [outside] | several | - | - | -
ocdca_e⇌ | ocdca e Octadecanoate (n-C18:0) [extracellular space] => ocdca_e_Octadecanoate (n-C18:0)_C18H35O2 [outside] | several | - | - | -
photon570_e⇌ | photon570 e Photon (560nm-580nm) [extracellular space] <=> photon570_e_Photon (560nm-580nm)_Z [outside] | several | - | - | -
atp c+h2o c+hghhlipan c→adp c+h c+pi c+hghhlipan p | atp c ATP C10H12N5O13P3 [cytosol] + h2o c H2O H2O [cytosol] + hghhlipan c Heptosyl-glucosyl-heptosyl-heptosyl-kdo2-lipidA (glucosediamine) [cytosol] => pi c Phosphate [cytosol] + adp c ADP C10H12N5O10P2 [cytosol] + h c H+ [cytosol] + hghhlipan p Heptosyl-glucosyl-heptosyl-heptosyl-kdo2-lipidA (glucosediamine) [periplasm] | several | - | NP_217454 | -
h p+pyr p⇌h c+pyr c | pyr p Pyruvate [periplasm] + h p H+ [periplasm] <=> h c H+ [cytosol] + pyr c Pyruvate [cytosol] | several | - | - | -
h c+nadh c+pq cm→nad c+pqh2 cm | h c H+ [cytosol] + nadh c Nicotinamide adenine dinucleotide - reduced [cytosol] + pq cm Plastoquinone [cytosolic membrane] => pqh2 cm Plastoquinol [cytosolic membrane] + nad c Nicotinamide adenine dinucleotide [cytosol] | several | - | NP_215950 or NP_217190 | -
4.0h c+o2 c+2.0pqh2 cm→2.0h2o c+4.0h p+2.0pq cm | 4 h c H+ [cytosol] + 2 pqh2 cm Plastoquinol [cytosolic membrane] + o2 c O2 O2 [cytosol] => 4 h p H+ [periplasm] + 2 pq cm Plastoquinone [cytosolic membrane] + 2 h2o c H2O H2O [cytosol] | several | - | NP_214591 and NP_215031 | -
h p+spmd p→h c+spmd c | h p H+ [periplasm] + spmd p Spermidine [periplasm] => h c H+ [cytosol] + spmd c Spermidine [cytosol] | several | - | - | -
fum p+h p⇌fum c+h c | h p H+ [periplasm] + fum p Fumarate [periplasm] <=> h c H+ [cytosol] + fum c Fumarate [cytosol] | several | - | - | -
h c+nadh c+pq y→nad c+pqh2 y | h c H+ [cytosol] + nadh c Nicotinamide adenine dinucleotide - reduced [cytosol] + pq y Plastoquinone [cytochrome complex] => nad c Nicotinamide adenine dinucleotide [cytosol] + pqh2 y Plastoquinol [cytochrome complex] | several | - | NP_215950 or NP_217190 | -
4.0h c+o2 c+2.0pqh2 y→2.0h2o c+4.0h p+2.0pq y | 4 h c H+ [cytosol] + o2 c O2 O2 [cytosol] + 2 pqh2 y Plastoquinol [cytochrome complex] => 4 h p H+ [periplasm] + 2 pq y Plastoquinone [cytochrome complex] + 2 h2o c H2O H2O [cytosol] | several | - | NP_214591 and NP_215031 | -
atp c+coa c+ddca p+h p→amp c+ddcacoa c+h c+ppi c | ddca p Dodecanoate (n-C12:0) [periplasm] + h p H+ [periplasm] + atp c ATP C10H12N5O13P3 [cytosol] + coa c Coenzyme A [cytosol] => amp c AMP C10H12N5O7P [cytosol] + ddcacoa c Dodecanoyl-CoA (n-C12:0CoA) [cytosol] + h c H+ [cytosol] + ppi c Diphosphate [cytosol] | several | - | NP_215958 or NP_216373 or NP_217791 or NP_218352 or NP_214546 or NP_216312 or NP_216883 or NP_215025 or NP_216580 or NP_215259 or NP_214637 or NP_216662 or NP_218150 | -
4.0h c+o2 c+2.0pqh2 u→2.0pq u+4.0h l+2.0h2o l | 4 h c H+ [cytosol] + 2 pqh2 u Plastoquinol [thylakoid] + o2 c O2 O2 [cytosol] => 4 h l H+ [lysosome] + 2 h2o l H2O H2O [lysosome] + 2 pq u Plastoquinone [thylakoid] | several | - | NP_214591 and NP_215031 | -
arg L c+h2o c+pq u→h c+nh3 c+pqh2 u+5g2op c | arg L c L-Arginine [cytosol] + h2o c H2O H2O [cytosol] + pq u Plastoquinone [thylakoid] => 5g2op c 5-Guanidino-2-oxopentanoate [cytosol] + h c H+ [cytosol] + pqh2 u Plastoquinol [thylakoid] + nh3 c Ammonia [cytosol] | several | - | NP_215078 | -
ac p+h p⇌ac c+h c | h p H+ [periplasm] + ac p Acetate [periplasm] <=> ac c Acetate [cytosol] + h c H+ [cytosol] | several | - | - | -
ac c+h c→ac p+h p | ac c Acetate [cytosol] + h c H+ [cytosol] => h p H+ [periplasm] + ac p Acetate [periplasm] | several | - | - | -
ac e⇌ac p | ac e Acetate [extracellular space] <=> ac p Acetate [periplasm] | several | - | - | -
atp c+coa c+h p+hdca p→amp c+h c+pmtcoa c+ppi c | h p H+ [periplasm] + hdca p Hexadecanoate (n-C16:0) [periplasm] + atp c ATP C10H12N5O13P3 [cytosol] + coa c Coenzyme A [cytosol] => amp c AMP C10H12N5O7P [cytosol] + h c H+ [cytosol] + ppi c Diphosphate [cytosol] + pmtcoa c Palmitoyl-CoA (n-C16:0CoA) [cytosol] | several | - | NP_215958 or NP_216373 or NP_217791 or NP_218352 or NP_214546 or NP_216312 or NP_216883 or NP_215025 or NP_216580 or NP_215259 or NP_214637 or NP_216662 or NP_218150 | -
h p+pi p⇌h c+pi c | h p H+ [periplasm] + pi p Phosphate [periplasm] <=> pi c Phosphate [cytosol] + h c H+ [cytosol] | several | - | NP_215042 | -
h p+mal L p⇌h c+mal L c | h p H+ [periplasm] + mal L p L-Malate [periplasm] <=> h c H+ [cytosol] + mal L c L-Malate [cytosol] | several | - | - | -
h p+aso4 p⇌aso4 c+h c | h p H+ [periplasm] + aso4 p Arsenate [periplasm] <=> h c H+ [cytosol] + aso4 c Arsenate [cytosol] | several | - | NP_215042 | -
h p+btoh p⇌h c+btoh c | btoh p Butanol [periplasm] + h p H+ [periplasm] <=> h c H+ [cytosol] + btoh c Butanol [cytosol] | several | - | - | -
cit p+h p⇌cit c+h c | cit p Citrate [periplasm] + h p H+ [periplasm] <=> h c H+ [cytosol] + cit c Citrate [cytosol] | several | - | - | -
akg p+h p⇌akg c+h c | h p H+ [periplasm] + akg p 2-Oxoglutarate [periplasm] <=> akg c 2-Oxoglutarate [cytosol] + h c H+ [cytosol] | several | - | - | -
h c+nadh c+pq um→nad c+pqh2 um | h c H+ [cytosol] + nadh c Nicotinamide adenine dinucleotide - reduced [cytosol] + pq um Plastoquinone [thylakoid membrane] => nad c Nicotinamide adenine dinucleotide [cytosol] + pqh2 um Plastoquinol [thylakoid membrane] | several | - | NP_215950 or NP_217190 | -
o2 c+2.0pqh2 um→2.0h2o c+2.0pq um | 2 pqh2 um Plastoquinol [thylakoid membrane] + o2 c O2 O2 [cytosol] => 2 h2o c H2O H2O [cytosol] + 2 pq um Plastoquinone [thylakoid membrane] | several | - | - | -
arg L c+h2o c+pq um→nh4 c+5g2oxpt c+pqh2 um | arg L c L-Arginine [cytosol] + h2o c H2O H2O [cytosol] + pq um Plastoquinone [thylakoid membrane] => 5g2oxpt c 2-Oxoarginine [cytosol] + pqh2 um Plastoquinol [thylakoid membrane] + nh4 c Ammonium [cytosol] | several | - | NP_215078 | -
nh4 p⇌nh4 c | nh4 p Ammonium [periplasm] <=> nh4 c Ammonium [cytosol] | several | - | NP_215781 | -
dhor S c+pq um→orot c+pqh2 um | dhor S c (S)-Dihydroorotate [cytosol] + pq um Plastoquinone [thylakoid membrane] => pqh2 um Plastoquinol [thylakoid membrane] + orot c Orotate C5H3N2O4 [cytosol] | several | - | NP_216238 | -
2obut c+h c→h p+2obut p | h c H+ [cytosol] + 2obut c 2-Oxobutanoate [cytosol] => 2obut p 2-Oxobutanoate [periplasm] + h p H+ [periplasm] | several | - | - | -
h p+4hbz p→4hbz c+h c | h p H+ [periplasm] + 4hbz p 4-Hydroxybenzoate [periplasm] => h c H+ [cytosol] + 4hbz c 4-Hydroxybenzoate [cytosol] | several | - | - | -
h c+nadh c+pq u→nad c+pqh2 u | h c H+ [cytosol] + nadh c Nicotinamide adenine dinucleotide - reduced [cytosol] + pq u Plastoquinone [thylakoid] => nad c Nicotinamide adenine dinucleotide [cytosol] + pqh2 u Plastoquinol [thylakoid] | several | - | NP_215950 or NP_217190 | -
h p+succ p⇌h c+succ c | succ p Succinate [periplasm] + h p H+ [periplasm] <=> h c H+ [cytosol] + succ c Succinate [cytosol] | several | - | - | -
h p+mg2 p⇌h c+mg2 c | mg2 p Magnesium [periplasm] + h p H+ [periplasm] <=> mg2 c Magnesium [cytosol] + h c H+ [cytosol] | several | - | NP_214945 | -
h p+bz p→h c+bz c | bz p Benzoate [periplasm] + h p H+ [periplasm] => h c H+ [cytosol] + bz c Benzoate [cytosol] | several | - | - | -
h p+phenol p→h c+phenol c | phenol p Phenol [periplasm] + h p H+ [periplasm] => h c H+ [cytosol] + phenol c Phenol [cytosol] | several | - | - | -
for p+h p→for c+h c | for p Formate [periplasm] + h p H+ [periplasm] => for c Formate [cytosol] + h c H+ [cytosol] | several | - | - | -
h p+ptrc p→h c+ptrc c | ptrc p Putrescine [periplasm] + h p H+ [periplasm] => h c H+ [cytosol] + ptrc c Putrescine [cytosol] | several | - | - | -
atp c+coa c+h p+hxa p→amp c+h c+hxcoa c+ppi c | hxa p Hexanoate (n-C6:0) [periplasm] + h p H+ [periplasm] + atp c ATP C10H12N5O13P3 [cytosol] + coa c Coenzyme A [cytosol] => amp c AMP C10H12N5O7P [cytosol] + h c H+ [cytosol] + hxcoa c Hexanoyl-CoA (n-C6:0CoA) [cytosol] + ppi c Diphosphate [cytosol] | several | - | NP_215958 or NP_216373 or NP_217791 or NP_218352 or NP_214546 or NP_216312 or NP_216883 or NP_215025 or NP_216580 or NP_215259 or NP_214637 or NP_216662 or NP_218150 | -
atp c+coa c+h p+ttdca p→amp c+h c+ppi c+tdcoa c | ttdca p Tetradecanoate (n-C14:0) [periplasm] + h p H+ [periplasm] + atp c ATP C10H12N5O13P3 [cytosol] + coa c Coenzyme A [cytosol] => amp c AMP C10H12N5O7P [cytosol] + h c H+ [cytosol] + ppi c Diphosphate [cytosol] + tdcoa c Tetradecanoyl-CoA (n-C14:0CoA) [cytosol] | several | - | NP_215958 or NP_216373 or NP_217791 or NP_218352 or NP_214546 or NP_216312 or NP_216883 or NP_215025 or NP_216580 or NP_215259 or NP_214637 or NP_216662 or NP_218150 | -
fru p+h p→fru c+h c | fru p D-Fructose [periplasm] + h p H+ [periplasm] => fru c D-Fructose [cytosol] + h c H+ [cytosol] | several | - | NP_215627 | -
atp c+coa c+h p+ocdcea p→amp c+h c+odecoa c+ppi c | ocdcea p Octadecenoate (n-C18:1) [periplasm] + h p H+ [periplasm] + atp c ATP C10H12N5O13P3 [cytosol] + coa c Coenzyme A [cytosol] => amp c AMP C10H12N5O7P [cytosol] + h c H+ [cytosol] + ppi c Diphosphate [cytosol] + odecoa c Octadecenoyl-CoA (n-C18:1CoA) [cytosol] | several | - | NP_215958 or NP_216373 or NP_217791 or NP_218352 or NP_214546 or NP_216312 or NP_216883 or NP_215025 or NP_216580 or NP_215259 or NP_214637 or NP_216662 or NP_218150 | -
atp c+coa c+h p+hdcea p→amp c+h c+hdcoa c+ppi c | hdcea p Hexadecenoate (n-C16:1) [periplasm] + h p H+ [periplasm] + atp c ATP C10H12N5O13P3 [cytosol] + coa c Coenzyme A [cytosol] => amp c AMP C10H12N5O7P [cytosol] + h c H+ [cytosol] + ppi c Diphosphate [cytosol] + hdcoa c Hexadecenoyl-CoA (n-C16:1CoA) [cytosol] | several | - | NP_215958 or NP_216373 or NP_217791 or NP_218352 or NP_214546 or NP_216312 or NP_216883 or NP_215025 or NP_216580 or NP_215259 or NP_214637 or NP_216662 or NP_218150 | -
glc D p+h p→glc D c+h c | glc D p D-Glucose [periplasm] + h p H+ [periplasm] => h c H+ [cytosol] + glc D c D-Glucose [cytosol] | several | - | NP_215627 | -
atp c+coa c+h p+ttdcea p→amp c+h c+ppi c+tdecoa c | ttdcea p Tetradecenoate (n-C14:1) [periplasm] + h p H+ [periplasm] + atp c ATP C10H12N5O13P3 [cytosol] + coa c Coenzyme A [cytosol] => amp c AMP C10H12N5O7P [cytosol] + tdecoa c Tetradecenoyl-CoA (n-C14:1CoA) [cytosol] + h c H+ [cytosol] + ppi c Diphosphate [cytosol] | several | - | NP_215958 or NP_216373 or NP_217791 or NP_218352 or NP_214546 or NP_216312 or NP_216883 or NP_215025 or NP_216580 or NP_215259 or NP_214637 or NP_216662 or NP_218150 | -
anhgm4p p+h p→anhgm4p c+h c | h p H+ [periplasm] + anhgm4p p N-Acetyl-D-glucosamine(anhydrous)N-Acetylmuramyl-tetrapeptide [periplasm] => anhgm4p c N-Acetyl-D-glucosamine(anhydrous)N-Acetylmuramyl-tetrapeptide [cytosol] + h c H+ [cytosol] | several | - | - | -
anhgm3p p+h p→anhgm3p c+h c | anhgm3p p N-Acetyl-D-glucosamine(anhydrous)N-Acetylmuramyl-tripeptide [periplasm] + h p H+ [periplasm] => h c H+ [cytosol] + anhgm3p c N-Acetyl-D-glucosamine(anhydrous)N-Acetylmuramyl-tripeptide [cytosol] | several | - | - | -
atp c+coa c+h p+ibt p→amp c+h c+ppi c+ibcoa c | h p H+ [periplasm] + atp c ATP C10H12N5O13P3 [cytosol] + ibt p Isobutyrate [periplasm] + coa c Coenzyme A [cytosol] => amp c AMP C10H12N5O7P [cytosol] + h c H+ [cytosol] + ibcoa c Isobutyryl-CoA [cytosol] + ppi c Diphosphate [cytosol] | several | - | NP_216373 or NP_215259 or NP_218352 or NP_216662 or NP_218150 | -
atp c+coa c+h p+3mb p→amp c+h c+ppi c+ivcoa c | 3mb p 3-Methylbutanoic acid [periplasm] + h p H+ [periplasm] + atp c ATP C10H12N5O13P3 [cytosol] + coa c Coenzyme A [cytosol] => amp c AMP C10H12N5O7P [cytosol] + h c H+ [cytosol] + ppi c Diphosphate [cytosol] + ivcoa c Isovaleryl-CoA [cytosol] | several | - | NP_216373 or NP_215259 or NP_218352 or NP_216662 or NP_218150 | -
h p+tol p→h c+tol c | tol p Toluene [periplasm] + h p H+ [periplasm] => h c H+ [cytosol] + tol c Toluene [cytosol] | several | - | - | -
h e⇌h p | h e H+ [extracellular space] <=> h p H+ [periplasm] | several | - | - | -
cynt p+h p→cynt c+h c | h p H+ [periplasm] + cynt p Cyanate [periplasm] => h c H+ [cytosol] + cynt c Cyanate [cytosol] | several | - | - | -
atp c+coa c+but p+h p→amp c+btcoa c+h c+ppi c | h p H+ [periplasm] + but p Butyrate (n-C4:0) [periplasm] + atp c ATP C10H12N5O13P3 [cytosol] + coa c Coenzyme A [cytosol] => amp c AMP C10H12N5O7P [cytosol] + h c H+ [cytosol] + ppi c Diphosphate [cytosol] + btcoa c Butanoyl-CoA [cytosol] | several | - | NP_216373 or NP_215259 or NP_218352 or NP_216662 or NP_218150 | -
atp c+coa c+h p+octa p→amp c+h c+occoa c+ppi c | h p H+ [periplasm] + atp c ATP C10H12N5O13P3 [cytosol] + coa c Coenzyme A [cytosol] + octa p Octanoate (n-C8:0) [periplasm] => amp c AMP C10H12N5O7P [cytosol] + h c H+ [cytosol] + occoa c Octanoyl-CoA (n-C8:0CoA) [cytosol] + ppi c Diphosphate [cytosol] | several | - | NP_215958 or NP_216373 or NP_217791 or NP_218352 or NP_214546 or NP_216312 or NP_216883 or NP_215025 or NP_216580 or NP_215259 or NP_214637 or NP_216662 or NP_218150 | -
h p+nh4 p→h c+nh4 c | nh4 p Ammonium [periplasm] + h p H+ [periplasm] => h c H+ [cytosol] + nh4 c Ammonium [cytosol] | several | - | NP_215781 | -
h p+ppoh p→h c+ppoh c | h p H+ [periplasm] + ppoh p 1-Propanol [periplasm] => h c H+ [cytosol] + ppoh c 1-Propanol [cytosol] | several | - | - | -
atp c+coa c+h p+pta p→amp c+h c+ppi c+ptcoa c | pta p Pentanoate [periplasm] + h p H+ [periplasm] + atp c ATP C10H12N5O13P3 [cytosol] + coa c Coenzyme A [cytosol] => amp c AMP C10H12N5O7P [cytosol] + h c H+ [cytosol] + ppi c Diphosphate [cytosol] + ptcoa c Pentanoyl-CoA [cytosol] | several | - | NP_216373 or NP_215259 or NP_218352 or NP_216662 or NP_218150 | -
4crsol c+h p→h c+4crsol p | h p H+ [periplasm] + 4crsol c P-Cresol [cytosol] => h c H+ [cytosol] + 4crsol p P-Cresol [periplasm] | several | - | - | -
ala D p+h p→ala D c+h c | ala D p D-Alanine [periplasm] + h p H+ [periplasm] => h c H+ [cytosol] + ala D c D-Alanine [cytosol] | several | - | - | -
h p+bzalc p→h c+bzalc c | h p H+ [periplasm] + bzalc p Benzyl alcohol [periplasm] => h c H+ [cytosol] + bzalc c Benzyl alcohol [cytosol] | several | - | - | -
h p+4hbald p→h c+4hbald c | h p H+ [periplasm] + 4hbald p 4-Hydroxybenzaldehyde [periplasm] => 4hbald c 4-Hydroxybenzaldehyde [cytosol] + h c H+ [cytosol] | several | - | - | -
atp c+coa c+dca p+h p→amp c+dcacoa c+h c+ppi c | dca p Decanoate (n-C10:0) [periplasm] + h p H+ [periplasm] + atp c ATP C10H12N5O13P3 [cytosol] + coa c Coenzyme A [cytosol] => amp c AMP C10H12N5O7P [cytosol] + h c H+ [cytosol] + ppi c Diphosphate [cytosol] + dcacoa c Decanoyl-CoA (n-C10:0CoA) [cytosol] | several | - | NP_215958 or NP_216373 or NP_217791 or NP_218352 or NP_214546 or NP_216312 or NP_216883 or NP_215025 or NP_216580 or NP_215259 or NP_214637 or NP_216662 or NP_218150 | -
atp c+coa c+h p+ocdca p→amp c+h c+ppi c+stcoa c | h p H+ [periplasm] + ocdca p Octadecanoate (n-C18:0) [periplasm] + atp c ATP C10H12N5O13P3 [cytosol] + coa c Coenzyme A [cytosol] => amp c AMP C10H12N5O7P [cytosol] + h c H+ [cytosol] + ppi c Diphosphate [cytosol] + stcoa c Stearoyl-CoA (n-C18:0CoA) [cytosol] | several | - | NP_215958 or NP_216373 or NP_217791 or NP_218352 or NP_214546 or NP_216312 or NP_216883 or NP_215025 or NP_216580 or NP_215259 or NP_214637 or NP_216662 or NP_218150 | -
h p+bzal p→h c+bzal c | h p H+ [periplasm] + bzal p Benzaldehyde [periplasm] => h c H+ [cytosol] + bzal c Benzaldehyde [cytosol] | several | - | - | -
anhgm p+h p→anhgm c+h c | anhgm p N-Acetyl-D-glucosamine(anhydrous)N-Acetylmuramic acid [periplasm] + h p H+ [periplasm] => h c H+ [cytosol] + anhgm c N-Acetyl-D-glucosamine(anhydrous)N-Acetylmuramic acid [cytosol] | several | - | - | -
glyc3p c+pq u→dhap c+pqh2 u | glyc3p c Glycerol 3-phosphate [cytosol] + pq u Plastoquinone [thylakoid] => pqh2 u Plastoquinol [thylakoid] + dhap c Dihydroxyacetone phosphate [cytosol] | several | - | NP_216371 | -
pq c⇌pq u | pq c Plastoquinone [cytosol] <=> pq u Plastoquinone [thylakoid] | several | - | - | -
arg L c+h2o c+pq y→h c+nh3 c+5g2op c+pqh2 y | arg L c L-Arginine [cytosol] + pq y Plastoquinone [cytochrome complex] + h2o c H2O H2O [cytosol] => 5g2op c 5-Guanidino-2-oxopentanoate [cytosol] + h c H+ [cytosol] + nh3 c Ammonia [cytosol] + pqh2 y Plastoquinol [cytochrome complex] | several | - | NP_215078 | -
glyc3p c+pq y→dhap c+pqh2 y | glyc3p c Glycerol 3-phosphate [cytosol] + pq y Plastoquinone [cytochrome complex] => dhap c Dihydroxyacetone phosphate [cytosol] + pqh2 y Plastoquinol [cytochrome complex] | several | - | NP_216371 | -
pq c⇌pq y | pq c Plastoquinone [cytosol] <=> pq y Plastoquinone [cytochrome complex] | several | - | - | -
atp c+h2o c+pgp141 c→adp c+h c+pi c+pgp141 p | pgp141 c Phosphatidylglycerophosphate (ditetradec-7-enoyl, n-C14:1) [cytosol] + atp c ATP C10H12N5O13P3 [cytosol] + h2o c H2O H2O [cytosol] => pi c Phosphate [cytosol] + adp c ADP C10H12N5O10P2 [cytosol] + h c H+ [cytosol] + pgp141 p Phosphatidylglycerophosphate (ditetradec-7-enoyl, n-C14:1) [periplasm] | several | - | NP_217454 | -
atp c+h2o c+pgp140 c→adp c+h c+pi c+pgp140 p | pgp140 c Phosphatidylglycerophosphate (ditetradecanoyl, n-C14:0) [cytosol] + atp c ATP C10H12N5O13P3 [cytosol] + h2o c H2O H2O [cytosol] => pi c Phosphate [cytosol] + adp c ADP C10H12N5O10P2 [cytosol] + h c H+ [cytosol] + pgp140 p Phosphatidylglycerophosphate (ditetradecanoyl, n-C14:0) [periplasm] | several | - | NP_217454 | -
0.92caro c+0.08zeax c+photon510 e→0.92bcaro exc c+0.08zeax exc c | photon510 e Photon (500nm-520nm) [extracellular space] + 0.08 zeax c Zeaxanthin [cytosol] + 0.92 caro c Beta-Carotene [cytosol] => 0.08 zeax exc c Zeaxanthin (excited) [cytosol] + 0.92 bcaro exc c Excited beta-carotene [cytosol] | several | - | - | -
pqh2 c→pqh2 cm | pqh2 c Plastoquinol [cytosol] => pqh2 cm Plastoquinol [cytosolic membrane] | several | - | - | -
elao_e⇌ | elao e Anode (oxidized) [extracellular space] => elao_e_Anode (oxidized)_X [outside] | several | - | - | -
fru e⇌fru p | fru e D-Fructose [extracellular space] <=> fru p D-Fructose [periplasm] | several | - | - | -
cit e⇌cit p | cit e Citrate [extracellular space] <=> cit p Citrate [periplasm] | several | - | - | -
photon410_e⇌ | photon410 e Photon (400nm-420nm) [extracellular space] <=> photon410_e_Photon (400nm-420nm)_Z [outside] | several | - | - | -
atp c+h2o c+pgp120 c→adp c+h c+pi c+pgp120 p | pgp120 c Phosphatidylglycerophosphate (didodecanoyl, n-C12:0) [cytosol] + atp c ATP C10H12N5O13P3 [cytosol] + h2o c H2O H2O [cytosol] => pi c Phosphate [cytosol] + adp c ADP C10H12N5O10P2 [cytosol] + h c H+ [cytosol] + pgp120 p Phosphatidylglycerophosphate (didodecanoyl, n-C12:0) [periplasm] | several | - | NP_217454 | -
o2 c→o2 cx | o2 c O2 O2 [cytosol] => o2 cx O2 O2 [carboxyzome] | several | - | - | -
h2o e⇌h2o p | h2o e H2O H2O [extracellular space] <=> h2o p H2O H2O [periplasm] | several | - | - | -
co2 p⇌co2 c | co2 p CO2 CO2 [periplasm] <=> co2 c CO2 CO2 [cytosol] | several | - | - | -
bzalc_e⇌ | bzalc e Benzyl alcohol [extracellular space] => bzalc_e_Benzyl alcohol_C7H8O [outside] | several | - | - | -
fe3 e⇌fe3 p | fe3 e Iron (Fe3+) [extracellular space] <=> fe3 p Iron (Fe3+) [periplasm] | several | - | - | -
photon530_e⇌ | photon530 e Photon (520nm-540nm) [extracellular space] <=> photon530_e_Photon (520nm-540nm)_Z [outside] | several | - | - | -
glyc c⇌glyc p | glyc c Glycerol [cytosol] <=> glyc p Glycerol [periplasm] | several | - | - | -
atp c+h2o c+LalaDgluMdapDala p→LalaDgluMdapDala c+adp c+h c+pi c | LalaDgluMdapDala p L-alanine-D-glutamate-meso-2,6-diaminoheptanedioate-D-alanine [periplasm] + atp c ATP C10H12N5O13P3 [cytosol] + h2o c H2O H2O [cytosol] => pi c Phosphate [cytosol] + adp c ADP C10H12N5O10P2 [cytosol] + h c H+ [cytosol] + LalaDgluMdapDala c L-alanine-D-glutamate-meso-2,6-diaminoheptanedioate-D-alanine [cytosol] | several | - | - | -
ptrc e⇌ptrc p | ptrc e Putrescine [extracellular space] <=> ptrc p Putrescine [periplasm] | several | - | - | -
o2 c⇌o2 x | o2 c O2 O2 [cytosol] <=> o2 x O2 O2 [peroxisome/glyoxysome] | several | - | - | -
ocdcea_e⇌ | ocdcea e Octadecenoate (n-C18:1) [extracellular space] => ocdcea_e_Octadecenoate (n-C18:1)_C18H33O2 [outside] | several | - | - | - Closed in the default model.
elar_e⇌ | elar e Anode (reduced) [extracellular space] => elar_e_Anode (reduced)_X [outside] | several | - | - | -
co_e⇌ | co e Carbon monoxide [extracellular space] => co_e_Carbon monoxide_CO [outside] | several | - | - | - Closed in the default model.
gm2lipa_e⇌ | gm2lipa e 4-Amino-4-deoxy-L-arabinose modified core oligosaccharide lipid A (G. metallireducens, variant 2) [extracellular space] => gm2lipa_e_4-Amino-4-deoxy-L-arabinose modified core oligosaccharide lipid A (G. metallireducens, variant 2)_C142H255N5O63P2 [outside] | several | - | - | -
cl e⇌cl p | cl e Chloride [extracellular space] <=> cl p Chloride [periplasm] | several | - | - | -
atp c+h2o c+alaala p→adp c+alaala c+h c+pi c | alaala p D-Alanyl-D-alanine [periplasm] + atp c ATP C10H12N5O13P3 [cytosol] + h2o c H2O H2O [cytosol] => pi c Phosphate [cytosol] + adp c ADP C10H12N5O10P2 [cytosol] + h c H+ [cytosol] + alaala c D-Alanyl-D-alanine [cytosol] | several | - | - | -
fe3_e⇌ | fe3 e Iron (Fe3+) [extracellular space] <=> fe3_e_Iron (Fe3+)_Fe [outside] | several | - | - | -
atp c+h2o c+pg140 c→adp c+h c+pi c+pg140 p | atp c ATP C10H12N5O13P3 [cytosol] + h2o c H2O H2O [cytosol] + pg140 c Phosphatidylglycerol (ditetradecanoyl, n-C14:0) [cytosol] => pi c Phosphate [cytosol] + adp c ADP C10H12N5O10P2 [cytosol] + h c H+ [cytosol] + pg140 p Phosphatidylglycerol (ditetradecanoyl, n-C14:0) [periplasm] | several | - | NP_217454 | -
atp c+h2o c+pgp161 c→adp c+h c+pi c+pgp161 p | pgp161 c Phosphatidylglycerophosphate (dihexadec-9-enoyl, n-C16:1) [cytosol] + atp c ATP C10H12N5O13P3 [cytosol] + h2o c H2O H2O [cytosol] => pi c Phosphate [cytosol] + adp c ADP C10H12N5O10P2 [cytosol] + h c H+ [cytosol] + pgp161 p Phosphatidylglycerophosphate (dihexadec-9-enoyl, n-C16:1) [periplasm] | several | - | NP_217454 | -
atp c+h2o c+ps181 c→adp c+h c+pi c+ps181 p | ps181 c Phosphatidylserine (dioctadec-11-enoyl, n-C18:1) [cytosol] + atp c ATP C10H12N5O13P3 [cytosol] + h2o c H2O H2O [cytosol] => pi c Phosphate [cytosol] + adp c ADP C10H12N5O10P2 [cytosol] + h c H+ [cytosol] + ps181 p Phosphatidylserine (dioctadec-11-enoyl, n-C18:1) [periplasm] | several | - | NP_217454 | -
atp c+h2o c+ps180 c→adp c+h c+pi c+ps180 p | atp c ATP C10H12N5O13P3 [cytosol] + h2o c H2O H2O [cytosol] + ps180 c Phosphatidylserine (dioctadecanoyl, n-C18:0) [cytosol] => pi c Phosphate [cytosol] + adp c ADP C10H12N5O10P2 [cytosol] + ps180 p Phosphatidylserine (dioctadecanoyl, n-C18:0) [periplasm] + h c H+ [cytosol] | several | - | NP_217454 | -
h2o u⇌h2o c | h2o u H2O H2O [thylakoid] <=> h2o c H2O H2O [cytosol] | several | - | - | -
photon630_e⇌ | photon630 e Photon (620nm-640nm) [extracellular space] <=> photon630_e_Photon (620nm-640nm)_Z [outside] | several | - | - | -
0.276caro c+0.024zeax c+0.7cholphya c+photon450 e→0.7chla soret exc c+0.276bcaro exc c+0.024zeax exc c | 0.024 zeax c Zeaxanthin [cytosol] + photon450 e Photon (417 to 472 nm, indigo/blue) [extracellular space] + 0.276 caro c Beta-Carotene [cytosol] + 0.7 cholphya c Chlorophyll a [cytosol] => 0.024 zeax exc c Zeaxanthin (excited) [cytosol] + 0.276 bcaro exc c Excited beta-carotene [cytosol] + 0.7 chla soret exc c Excited chlorophyll A, Soret band (short wavelength) [cytosol] | several | - | - | -
lipb_e⇌ | lipb e KDO(2)-lipid (B) [extracellular space] => lipb_e_KDO(2)-lipid (B)_C96H170N2O37P2 [outside] | several | - | - | -
fe2 e⇌fe2 p | fe2 e Fe2+ mitochondria [extracellular space] <=> fe2 p Fe2+ mitochondria [periplasm] | several | - | - | -
pyr e⇌pyr p | pyr e Pyruvate [extracellular space] <=> pyr p Pyruvate [periplasm] | several | - | - | -
gm1lipa_e⇌ | gm1lipa e 4-Amino-4-deoxy-L-arabinose modified core oligosaccharide lipid A (G. metallireducens, variant 1) [extracellular space] => gm1lipa_e_4-Amino-4-deoxy-L-arabinose modified core oligosaccharide lipid A (G. metallireducens, variant 1)_C142H253N3O65P2 [outside] | several | - | - | -
phycy c+photon590 e→phycy exc c | photon590 e Photon (580nm-600nm) [extracellular space] + phycy c (3Z)-Phycocyanobilin [cytosol] => phycy exc c Excited phycocyanin [cytosol] | several | - | - | -
hco3 c→hco3 cx | hco3 c Bicarbonate [cytosol] => hco3 cx Bicarbonate [carboxyzome] | several | - | - | -
atp c+h2o c+lipa c→adp c+h c+pi c+lipa p | lipa c KDO(2)-lipid (A) [cytosol] + atp c ATP C10H12N5O13P3 [cytosol] + h2o c H2O H2O [cytosol] => pi c Phosphate [cytosol] + adp c ADP C10H12N5O10P2 [cytosol] + h c H+ [cytosol] + lipa p KDO(2)-lipid (A) [periplasm] | several | - | NP_217454 | -
glu L e⇌glu L p | glu L e L-Glutamate [extracellular space] <=> glu L p L-Glutamate [periplasm] | several | - | - | -
photon490_e⇌ | photon490 e Photon (451 to 526 nm, blue/green) [extracellular space] <=> photon490_e_Photon (451 to 526 nm, blue/green)_Z [outside] | several | - | - | -
ni2 e⇌ni2 p | ni2 e Nickel [extracellular space] <=> ni2 p Nickel [periplasm] | several | - | - | -
atp c+h2o c+ni2 p→adp c+h c+ni2 c+pi c | ni2 p Nickel [periplasm] + atp c ATP C10H12N5O13P3 [cytosol] + h2o c H2O H2O [cytosol] => pi c Phosphate [cytosol] + adp c ADP C10H12N5O10P2 [cytosol] + h c H+ [cytosol] + ni2 c Nickel [cytosol] | several | 3.6.3.24 | NP_217460 or NP_218065 or YP_177889 or NP_215397 | -
precyanphy_c⇌ | precyanphy c Cyanophycin (multi-Larginyl-poli [L--aspartic acid]) polimer (n) [cytosol] <=> precyanphy_c_Cyanophycin (multi-Larginyl-poli [L--aspartic acid]) polimer (n)_R [outside] | several | - | - | -
ppa_e⇌ | ppa e Propionate (n-C3:0) [extracellular space] => ppa_e_Propionate (n-C3:0)_C3H5O2 [outside] | several | - | - | -
so4 e⇌so4 p | so4 e Sulfate [extracellular space] <=> so4 p Sulfate [periplasm] | several | - | - | -
atp c+h2o c+so4 p→adp c+h c+pi c+so4 c | so4 p Sulfate [periplasm] + atp c ATP C10H12N5O13P3 [cytosol] + h2o c H2O H2O [cytosol] => pi c Phosphate [cytosol] + adp c ADP C10H12N5O10P2 [cytosol] + h c H+ [cytosol] + so4 c Sulfate [cytosol] | several | 3.6.3.25 | YP_177707 and NP_218298 and NP_216867 and NP_217874 and NP_217370 | -
0.092caro c+0.008zeax c+0.9cholphya c+photon410 e→0.9chla soret exc c+0.092bcaro exc c+0.008zeax exc c | 0.008 zeax c Zeaxanthin [cytosol] + photon410 e Photon (400nm-420nm) [extracellular space] + 0.092 caro c Beta-Carotene [cytosol] + 0.9 cholphya c Chlorophyll a [cytosol] => 0.008 zeax exc c Zeaxanthin (excited) [cytosol] + 0.092 bcaro exc c Excited beta-carotene [cytosol] + 0.9 chla soret exc c Excited chlorophyll A, Soret band (short wavelength) [cytosol] | several | - | - | -
etoh p⇌etoh c | etoh p Ethanol [periplasm] <=> etoh c Ethanol [cytosol] | several | - | - | -
gly e⇌gly p | gly e Glycine [extracellular space] <=> gly p Glycine [periplasm] | several | - | - | -
atp c+h2o c+pg180 c→adp c+h c+pi c+pg180 p | pg180 c Phosphatidylglycerol (dioctadecanoyl, n-C18:0) [cytosol] + atp c ATP C10H12N5O13P3 [cytosol] + h2o c H2O H2O [cytosol] => pi c Phosphate [cytosol] + adp c ADP C10H12N5O10P2 [cytosol] + h c H+ [cytosol] + pg180 p Phosphatidylglycerol (dioctadecanoyl, n-C18:0) [periplasm] | several | - | NP_217454 | -
atp c+h2o c+pg160 c→adp c+h c+pi c+pg160 p | atp c ATP C10H12N5O13P3 [cytosol] + h2o c H2O H2O [cytosol] + pg160 c Phosphatidylglycerol (dihexadecanoyl, n-C16:0) [cytosol] => pi c Phosphate [cytosol] + adp c ADP C10H12N5O10P2 [cytosol] + h c H+ [cytosol] + pg160 p Phosphatidylglycerol (dihexadecanoyl, n-C16:0) [periplasm] | several | - | NP_217454 | -
atp c+h2o c+pg161 c→adp c+h c+pi c+pg161 p | pg161 c Phosphatidylglycerol (dihexadec-9-enoyl, n-C16:1) [cytosol] + atp c ATP C10H12N5O13P3 [cytosol] + h2o c H2O H2O [cytosol] => pi c Phosphate [cytosol] + adp c ADP C10H12N5O10P2 [cytosol] + pg161 p Phosphatidylglycerol (dihexadec-9-enoyl, n-C16:1) [periplasm] + h c H+ [cytosol] | several | - | NP_217454 | -
pho loss c⇌ | pho loss c Photon energy loss (heat/fluorescence) [cytosol] => pho_loss_c_Photon energy loss (heat/fluorescence)_Z [outside] | several | - | - | -
h2o c⇌h2o cx | h2o c H2O H2O [cytosol] <=> h2o cx H2O H2O [carboxyzome] | several | - | - | -
no2 e⇌no2 p | no2 e Nitrite [extracellular space] <=> no2 p Nitrite [periplasm] | several | - | - | -
atp c+h2o c+ps161 c→adp c+h c+pi c+ps161 p | ps161 c Phosphatidylserine (dihexadec-9-enoyl, n-C16:1) [cytosol] + atp c ATP C10H12N5O13P3 [cytosol] + h2o c H2O H2O [cytosol] => pi c Phosphate [cytosol] + adp c ADP C10H12N5O10P2 [cytosol] + h c H+ [cytosol] + ps161 p Phosphatidylserine (dihexadec-9-enoyl, n-C16:1) [periplasm] | several | - | NP_217454 | -
zn2 e⇌zn2 p | zn2 e Zinc [extracellular space] <=> zn2 p Zinc [periplasm] | several | - | - | -
sucr_e⇌ | sucr e Sucrose C12H22O11 [extracellular space] => sucr_e_Sucrose C12H22O11_C12H22O11 [outside] | several | - | - | -
atp c+h2o c+ps141 c→adp c+h c+pi c+ps141 p | ps141 c Phosphatidylserine (ditetradec-7-enoyl, n-C14:1) [cytosol] + atp c ATP C10H12N5O13P3 [cytosol] + h2o c H2O H2O [cytosol] => pi c Phosphate [cytosol] + ps141 p Phosphatidylserine (ditetradec-7-enoyl, n-C14:1) [periplasm] + adp c ADP C10H12N5O10P2 [cytosol] + h c H+ [cytosol] | several | - | NP_217454 | -

Subsystem: Transport